Peptide metabolism in Streptococcus mitis NCTC 12261
Subsystem of AGORA 1.03 Streptococcus mitis NCTC 12261, a genome-scale metabolic model of Streptococcus mitis NCTC 12261. It holds 18 reactions and 3 genes.

1. Hydrolysis of L-alanyl-L-aspartate
   L-alanyl-L-aspartate + H2O <=> L-alanine + L-aspartate(1-)  (cytosol)
   Genes: (g.510.peg.1006 or g.510.peg.1635) or g.510.peg.205

2. Hydrolysis of L-alanyl-L-glutamine
   L-alanyl-L-glutamine + H2O <=> L-alanine + L-glutamine  (cytosol)
   Genes: (g.510.peg.1006 or g.510.peg.1635) or g.510.peg.205

3. Hydrolysis of L-alanyl-L-glutamate
   L-alanyl-L-glutamate + H2O <=> L-alanine + L-glutamate(1-)  (cytosol)
   Genes: (g.510.peg.1635 or g.510.peg.1006) or g.510.peg.205

4. Hydrolysis of L-alanylglycine
   L-alanylglycine + H2O <=> L-alanine + Glycine  (cytosol)
   Genes: (g.510.peg.1635 or g.510.peg.1006) or g.510.peg.205

5. Hydrolysis of L-alanyl-L-histidine
   L-alanyl-L-histidine + H2O <=> L-alanine + L-histidine  (cytosol)
   Genes: (g.510.peg.1635 or g.510.peg.1006) or g.510.peg.205

6. Hydrolysis of L-alanyl-L-leucine
   L-alanyl-L-leucine + H2O <=> L-alanine + L-leucine  (cytosol)
   Genes: (g.510.peg.1635 or g.510.peg.1006) or g.510.peg.205

7. Hydrolysis of L-alanyl-L-threonine
   L-alanyl-L-threonine + H2O <=> L-alanine + L-threonine  (cytosol)
   Genes: (g.510.peg.1006 or g.510.peg.1635) or g.510.peg.205

8. Hydrolysis of L-methionyl-L-alanine
   H2O + L-methionyl-L-alanine <=> L-alanine + L-methionine  (cytosol)
   Genes: (g.510.peg.1635 or g.510.peg.1006) or g.510.peg.205

9. Hydrolysis of Glycyl-L-methionine
   Glycyl-L-methionine + H2O <=> Glycine + L-methionine  (cytosol)
   Genes: (g.510.peg.1635 or g.510.peg.1006) or g.510.peg.205

10. Hydrolysis of Glycyl-L-asparagine
   Glycyl-L-asparagine + H2O <=> L-asparagine + Glycine  (cytosol)
   Genes: (g.510.peg.1006 or g.510.peg.1635) or g.510.peg.205

11. Hydrolysis of Glycyl-L-aspartate
   Glycyl-L-aspartate + H2O <=> L-aspartate(1-) + Glycine  (cytosol)
   Genes: (g.510.peg.1635 or g.510.peg.1006) or g.510.peg.205

12. Hydrolysis of Glycyl-L-glutamine
   Glycyl-L-glutamine + H2O <=> L-glutamine + Glycine  (cytosol)
   Genes: (g.510.peg.1635 or g.510.peg.1006) or g.510.peg.205

13. Hydrolysis of Glycyl-L-glutamate
   Glycyl-L-glutamate + H2O <=> L-glutamate(1-) + Glycine  (cytosol)
   Genes: (g.510.peg.1635 or g.510.peg.1006) or g.510.peg.205

14. Hydrolysis of Glycylleucine, EC 3.4.11.2
   Glycylleucine + H2O <=> Glycine + L-leucine  (cytosol)
   Genes: (g.510.peg.1635 or g.510.peg.1006) or g.510.peg.205

15. Hydrolysis of Glycylphenylalanine, EC 3.4.11.2, 3.4.13
   Glycylphenylalanine + H2O <=> Glycine + L-phenylalanine  (cytosol)
   Genes: (g.510.peg.1006 or g.510.peg.1635) or g.510.peg.205

16. Hydrolysis of Prolylglycine, EC 3.4.13.18
   Glycylproline + H2O <=> Glycine + L-proline  (cytosol)
   Genes: (g.510.peg.1635 or g.510.peg.1006) or g.510.peg.205

17. Hydrolysis of Glycyl-L-tyrosine
   Glycyl-L-tyrosine + H2O <=> Glycine + L-tyrosine  (cytosol)
   Genes: (g.510.peg.1006 or g.510.peg.1635) or g.510.peg.205

18. Gly-Cys aminopeptidase
   Gly-Cys + H2O => L-cysteine + Glycine  (cytosol)
   Genes: (g.510.peg.1006 or g.510.peg.1635) or g.510.peg.205

Genes: g.510.peg.1006, g.510.peg.1635, g.510.peg.205